One subsystem of AGORA2 Escherichia coli KTE84, a genome-scale metabolic model of Escherichia coli KTE84, version 2.01: 8 reactions and 8 genes.

- CMP-N-acetyl-beta-neuraminate(2-) + alpha-N-acetylneuraminosyl-(2->3)-beta-D-galactosyl-(1->4)-beta-D-glucosylceramide(1-) <-> CMP + GD3 + H+ in the cytosol. CMP-N-acetylneuraminate:alpha-N-acetylneuraminyl-2,3-beta-D-galactoside alpha-2,8-N-acetylneuraminyltransferase, encoded by A1W3_RS16715.
- alpha-N-Acetylneuraminyl-2,3-beta-D-galactosyl-R + CMP-N-acetyl-beta-neuraminate(2-) <-> alpha-N-Acetylneuraminyl-2,8-alpha-N-acetylneuraminyl-2,3-beta-D- galactosyl-R + CMP + H+ in the cytosol. CMP-N-acetylneuraminate:alpha-N-acetylneuraminyl-2,3-beta-D-galactoside alpha-2,8-N-acetylneuraminyltransferase, encoded by A1W3_RS16715.
- N-acetylneuraminate + GT1b <-> GQ1 + H2O in the cytosol. Acylneuraminyl hydrolase, encoded by WP_000871488.1.
- N-acetylneuraminate + D-galactosyl-N-acylsphingosine + H+ <-> N-Acetylneuraminyl-Galactosylceramide + H2O in the cytosol. Acylneuraminyl hydrolase, encoded by WP_000871488.1.
- D-galactopyranose 1-phosphate + H2O <-> L-Galactose + phosphate in the cytosol. beta-L-galactose-1-phosphate phosphohydrolase, encoded by WP_001592134.1.
- Dolichyl phosphate D-mannose, human liver homolog + 10 H2O <-> dolichyl phosphate(2-) + 10 H+ + 10 D-Mannose in the cytosol. Dolichyl-beta-D-mannosyl-phosphate dolichylphosphohydrolase, encoded by WP_001329855.1.
- ganglioside GM1 + H2O <-> N-Acetyl-D-galactosaminyl-1,4-beta-N-acetylneuraminyl-2,3-alpha-D- galactosyl-1,4-beta-D-glucosylceramide + D-Galactose in the cytosol. D-Galactosyl-N-acetyl-D-galactosaminyl-(N-acetylneuraminyl)-D- galactosyl-D-glucosylceramide galactohydrolase, encoded by A1W3_RS17005 or WP_001591606.1.
- D-Galactosyl-1,4-beta-D-glucosyl-R + UDP-D-galactose(2-) <-> D-Galactosyl-1,3-beta-D-galactosyl-1,4-beta-D-glucosyl-R + H+ + UDP in the cytosol. UDP-alpha-D-galactose:D-galactosyl-(1->4)-beta-D-glucosyl-R 3-beta-galactosyltransferase, encoded by A1W3_RS17695 or WP_000139678.1.

Genes: A1W3_RS16715, WP_000871488.1, WP_001592134.1, WP_001329855.1, A1W3_RS17005, WP_001591606.1, A1W3_RS17695, WP_000139678.1

Subsystem: N-glycan degradation